A KEGG organism pathway
Organism: Cyclobacterium marinum (Prokaryotes > Bacteria > Bacteroidota > Cyclobacterium) (part 6 of 7)
Projected from a reference pathway through KEGG orthologs, so not all of it need apply to this organism.

## Further reactions
L-Methionine <=> Methanethiol. O-Acetyl-L-homoserine + Methanethiol <=> L-Methionine + Acetate (R00651, EC 2.5.1.49). Catalysed by O-acetylhomoserine (thiol)-lyase: Cycma_4797.
Thiosulfate <=> Sulfite. Thiosulfate + Cyanide ion <=> Sulfite + Thiocyanate (R01931, EC 2.8.1.1). Catalysed by thiosulfate/3-mercaptopyruvate sulfurtransferase: Cycma_3203; thiosulfate sulfurtransferase: Cycma_3836, Cycma_3837.
Adenosine <=> Adenine. Adenosine + Orthophosphate <=> Adenine + alpha-D-Ribose 1-phosphate (R01561, EC 2.4.2.1). Catalysed by purine-nucleoside phosphorylase: Cycma_2725.
ATP <=> 3',5'-Cyclic AMP. ATP <=> 3',5'-Cyclic AMP + Diphosphate (R00089, EC 4.6.1.1). Catalysed by adenylate cyclase: Cycma_1412, Cycma_3864.
dATP <=> dADP. dATP + Pyruvate <=> dADP + Phosphoenolpyruvate (R01138, EC 2.7.1.40). Catalysed by pyruvate kinase: Cycma_0533, Cycma_3369.
dADP <=> dAMP. ATP + dAMP <=> ADP + dADP (R01547, EC 2.7.4.3). Catalysed by adenylate kinase: Cycma_1070.
dAMP <=> Deoxyadenosine. dAMP + H2O <=> Deoxyadenosine + Orthophosphate (R02088, EC 3.1.3.5, 3.1.3.89). Catalysed by 5'-nucleotidase: Cycma_1434; 5'/3'-nucleotidase: Cycma_3460; 5'-nucleotidase: Cycma_0276.
Deoxyadenosine <=> Adenine. Deoxyadenosine + Orthophosphate <=> Adenine + 2-Deoxy-D-ribose 1-phosphate (R02557, EC 2.4.2.1). Catalysed by purine-nucleoside phosphorylase: Cycma_2725.
dAMP <=> Deoxyadenosine. ATP + Deoxyadenosine <=> ADP + dAMP (R02089, EC 2.7.1.76). Catalysed by deoxyadenosine/deoxycytidine kinase: Cycma_4423.
L-Methionine <=> L-Methionine S-oxide. L-Methionine + Thioredoxin disulfide + H2O <=> L-Methionine S-oxide + Thioredoxin (R02025, EC 1.8.4.14). Catalysed by L-methionine (R)-S-oxide reductase: gafa (Cycma_1478), Cycma_4880.
Cob(I)yrinate a,c diamide <=> Adenosyl cobyrinate a,c diamide. Cob(I)yrinate a,c diamide + ATP <=> Adenosyl cobyrinate a,c diamide + Triphosphate (R05220, EC 2.5.1.17). Catalysed by cob(I)alamin adenosyltransferase: Cycma_1000.
Hypoxanthine <=> Adenine. Adenine + H2O <=> Hypoxanthine + Ammonia (R01244, EC 3.5.4.2). Catalysed by adenine deaminase: Cycma_2000.
Hypoxanthine <=> Deoxyinosine. Deoxyinosine + Orthophosphate <=> Hypoxanthine + 2-Deoxy-D-ribose 1-phosphate (R02748, EC 2.4.2.1). Catalysed by purine-nucleoside phosphorylase: Cycma_2725.
IMP <=> Hypoxanthine. IMP + Diphosphate <=> Hypoxanthine + 5-Phospho-alpha-D-ribose 1-diphosphate (R01132, EC 2.4.2.8). Catalysed by hypoxanthine phosphoribosyltransferase: Cycma_1071.
Dimethylallyl diphosphate <=> tRNA containing 6-isopentenyladenosine. Dimethylallyl diphosphate + tRNA adenine <=> Diphosphate + tRNA containing 6-isopentenyladenosine (R01122, EC 2.5.1.75). Catalysed by tRNA dimethylallyltransferase: Cycma_0527.
3-Methyl-2-oxobutanoic acid <=> L-Valine. L-Valine + Pyruvate <=> 3-Methyl-2-oxobutanoic acid + L-Alanine (R01215, EC 2.6.1.66). Catalysed by alanine-synthesizing transaminase: Cycma_0823.
3-Methyl-2-oxobutanoic acid <=> L-Valine. L-Valine + H2O + NAD+ <=> 3-Methyl-2-oxobutanoic acid + Ammonia + NADH + H+ (R01434, EC 1.4.1.9). Catalysed by leucine dehydrogenase: Cycma_2079.
(S)-3-Methyl-2-oxopentanoic acid <=> L-Isoleucine. L-Isoleucine + NAD+ + H2O <=> (S)-3-Methyl-2-oxopentanoic acid + Ammonia + NADH + H+ (R02196, EC 1.4.1.9). Catalysed by leucine dehydrogenase: Cycma_2079.
alpha-D-Glucose <=> D-Fructose (R00878, EC 5.3.1.5). Catalysed by xylose isomerase: Cycma_5073.
D-Fructose <=> D-Fructose 6-phosphate. ATP + D-Fructose <=> ADP + D-Fructose 6-phosphate (R00760, EC 2.7.1.4). Catalysed by fructokinase: Cycma_0897.
D-Fructose 1-phosphate <=> Glycerone phosphate. D-Fructose 1-phosphate <=> Glycerone phosphate + D-Glyceraldehyde (R02568, EC 4.1.2.13). Catalysed by fructose-bisphosphate aldolase, class II: Cycma_5064; fructose-bisphosphate aldolase, class I: Cycma_4537.
alpha-D-Glucose <=> beta-D-Glucose (R01602, EC 5.1.3.3). Catalysed by aldose 1-epimerase: Cycma_4037.
beta-D-Glucose <=> beta-D-Glucose 6-phosphate. ATP + beta-D-Glucose <=> ADP + beta-D-Glucose 6-phosphate (R01600, EC 2.7.1.2). Catalysed by glucokinase: Cycma_0351, Cycma_2059, Cycma_3940.
beta-D-Glucose <=> beta-D-Glucose 6-phosphate. Polyphosphate + beta-D-Glucose <=> Polyphosphate + beta-D-Glucose 6-phosphate (R02187, EC 2.7.1.63). Catalysed by polyphosphate glucokinase: Cycma_2713.
alpha-D-Glucose <=> Dextrin. Dextrin + H2O <=> D-Glucose + Dextrin (R01791, EC 3.2.1.3). Catalysed by glucan 1,4-alpha-glucosidase: Cycma_3867.
CTP <=> CMP. CTP + H2O <=> CMP + Diphosphate (R00515, EC 3.6.1.-). Catalysed by nucleoside triphosphate pyrophosphatase: Cycma_4363.
CMP <=> Cytidine. CMP + H2O <=> Cytidine + Orthophosphate (R00511, EC 3.1.3.5). Catalysed by 5'-nucleotidase: Cycma_1434; 5'/3'-nucleotidase: Cycma_3460.
Cytidine <=> Uridine. Cytidine + H2O <=> Uridine + Ammonia (R01878, EC 3.5.4.5). Catalysed by cytidine deaminase: Cycma_1874.
CMP <=> Cytidine. ATP + Cytidine <=> ADP + CMP (R00513, EC 2.7.1.48). Catalysed by uridine kinase: Cycma_1509.
CMP <=> Cytidine. UTP + Cytidine <=> UDP + CMP (R00516). Catalysed by uridine kinase: Cycma_1509.
CMP <=> Cytidine. GTP + Cytidine <=> GDP + CMP (R00517, EC 2.7.1.48). Catalysed by uridine kinase: Cycma_1509.
CMP <=> Cytidine. dATP + Cytidine <=> dADP + CMP (R01548). Catalysed by uridine kinase: Cycma_1509.
CMP <=> Cytidine. dGTP + Cytidine <=> dGDP + CMP (R02091). Catalysed by uridine kinase: Cycma_1509.
CMP <=> Cytidine. dCTP + Cytidine <=> dCDP + CMP (R02371). Catalysed by uridine kinase: Cycma_1509.
CMP <=> Cytidine. dUTP + Cytidine <=> dUDP + CMP (R02372). Catalysed by uridine kinase: Cycma_1509.
CDP <=> CMP. ATP + CMP <=> ADP + CDP (R00512, EC 2.7.4.25). Catalysed by CMP/dCMP kinase: Cycma_1999.
dUMP <=> dCMP. dCMP + H2O <=> dUMP + Ammonia (R01663, EC 3.5.4.12). Catalysed by dCMP deaminase: Cycma_0318.
L-Serine <=> Dehydroalanine. L-Serine <=> Dehydroalanine + H2O (R00590, EC 4.3.1.17). Catalysed by L-serine dehydratase: Cycma_1865.
L-Serine <=> L-Cysteine. L-Serine + Hydrogen sulfide <=> L-Cysteine + H2O (R00891, EC 4.2.1.22). Catalysed by cystathionine beta-synthase: Cycma_2820.
L-Serine <=> 5,10-Methylenetetrahydromethanopterin. L-Serine + 5,6,7,8-Tetrahydromethanopterin <=> 5,10-Methylenetetrahydromethanopterin + Glycine + H2O (R09099, EC 2.1.2.1). Catalysed by glycine hydroxymethyltransferase: Cycma_1102.
D-Glycerate <=> 2-Hydroxy-3-oxopropanoate. D-Glycerate + NAD+ <=> 2-Hydroxy-3-oxopropanoate + NADH + H+ (R01745, EC 1.1.1.60). Catalysed by 2-hydroxy-3-oxopropionate reductase: Cycma_4132.
D-Glycerate <=> 2-Hydroxy-3-oxopropanoate. D-Glycerate + NADP+ <=> 2-Hydroxy-3-oxopropanoate + NADPH + H+ (R01747, EC 1.1.1.60). Catalysed by 2-hydroxy-3-oxopropionate reductase: Cycma_4132.
Chitin <=> N-Acetyl-D-glucosamine. Chitin + H2O <=> N-Acetyl-D-glucosamine + Chitin (R01206, EC 3.2.1.14). Catalysed by chitinase: Cycma_3016.
N-Acetyl-D-glucosamine <=> N-Acetyl-D-mannosamine (R01207, EC 5.1.3.8). Catalysed by N-acylglucosamine 2-epimerase: Cycma_4897.
Chitin <=> Chitobiose. Chitin + H2O <=> Chitobiose + Chitin (R02334, EC 3.2.1.14). Catalysed by chitinase: Cycma_3016.
Chitobiose <=> N-Acetyl-D-glucosamine. Chitobiose + H2O <=> 2 N-Acetyl-D-glucosamine (R00022, EC 3.2.1.52). Catalysed by beta-N-acetylhexosaminidase: Cycma_2509, Cycma_3007; hexosaminidase: Cycma_0180, Cycma_3404, Cycma_5097.
Uroporphyrinogen I <=> Coproporphyrinogen I. Uroporphyrinogen I <=> Coproporphyrinogen I + 4 CO2 (R04972, EC 4.1.1.37). Catalysed by uroporphyrinogen decarboxylase: Cycma_0784.
Protoporphyrin <=> Magnesium protoporphyrin. ATP + Protoporphyrin + Magnesium cation + H2O <=> ADP + Orthophosphate + Magnesium protoporphyrin + 2 H+ (R03877, EC 6.6.1.1). Catalysed by magnesium chelatase subunit I: Cycma_1648.
Heme <=> Heme O. Heme + H2O + trans,trans-Farnesyl diphosphate <=> Heme O + Diphosphate (R07411, EC 2.5.1.141). Catalysed by heme o synthase: Cycma_2290.
Heme O <=> Heme A. Heme O + H2O + 2 Acceptor <=> Heme A + 2 Reduced acceptor (R07412, EC 1.17.99.9). Catalysed by heme a synthase: Cycma_2289.
Hydroxyproline <=> L-1-Pyrroline-3-hydroxy-5-carboxylate. Hydroxyproline + NAD+ <=> L-1-Pyrroline-3-hydroxy-5-carboxylate + NADH + H+ (R03291, EC 1.5.1.2). Catalysed by pyrroline-5-carboxylate reductase: Cycma_3508.
Hydroxyproline <=> L-1-Pyrroline-3-hydroxy-5-carboxylate. Hydroxyproline + NADP+ <=> L-1-Pyrroline-3-hydroxy-5-carboxylate + NADPH + H+ (R03293, EC 1.5.1.2). Catalysed by pyrroline-5-carboxylate reductase: Cycma_3508.
alpha-D-Ribose 1-phosphate <=> D-Ribose 5-phosphate (R01057, EC 5.4.2.2). Catalysed by phosphoglucomutase: Cycma_4984.
UMP <=> UTP. UTP + H2O <=> UMP + Diphosphate (R00662, EC 3.6.1.-). Catalysed by nucleoside triphosphate pyrophosphatase: Cycma_4363.
UMP <=> Uridine. UMP + H2O <=> Uridine + Orthophosphate (R00963, EC 3.1.3.5). Catalysed by 5'-nucleotidase: Cycma_1434; 5'/3'-nucleotidase: Cycma_3460.
UMP <=> Uracil. UMP + Diphosphate <=> Uracil + 5-Phospho-alpha-D-ribose 1-diphosphate (R00966, EC 2.4.2.9). Catalysed by uracil phosphoribosyltransferase: Cycma_1074; pyrimidine operon attenuation protein / uracil phosphoribosyltransferase: Cycma_1878, Cycma_2818.
UMP <=> Uridine. UTP + Uridine <=> UDP + UMP (R00967). Catalysed by uridine kinase: Cycma_1509.
UMP <=> Uridine. GTP + Uridine <=> GDP + UMP (R00968, EC 2.7.1.48). Catalysed by uridine kinase: Cycma_1509.
UMP <=> Uridine. ITP + Uridine <=> IDP + UMP (R00970). Catalysed by uridine kinase: Cycma_1509.
UMP <=> Uridine. dGTP + Uridine <=> dGDP + UMP (R01880). Catalysed by uridine kinase: Cycma_1509.
UMP <=> Uridine. dTTP + Uridine <=> dTDP + UMP (R02097). Catalysed by uridine kinase: Cycma_1509.
UMP <=> Uridine. dCTP + Uridine <=> dCDP + UMP (R02327). Catalysed by uridine kinase: Cycma_1509.
UMP <=> Uridine. dUTP + Uridine <=> dUDP + UMP (R02332). Catalysed by uridine kinase: Cycma_1509.
Thiamin diphosphate <=> Thiamin monophosphate. Thiamin diphosphate + H2O <=> Thiamin monophosphate + Orthophosphate (R00615, EC 3.6.1.-). Catalysed by ribosome biogenesis GTPase / thiamine phosphate phosphatase: Cycma_1877.
Thiamin diphosphate <=> Thiamin triphosphate. Thiamin diphosphate + ADP <=> Thiamin triphosphate + AMP (R11319, EC 2.7.4.3). Catalysed by adenylate kinase: Cycma_1070.
1-Phosphatidyl-D-myo-inositol <=> Inositol 1-phosphate. 1-Phosphatidyl-D-myo-inositol + H2O <=> Inositol 1-phosphate + 1,2-Diacyl-sn-glycerol (R03332, EC 3.1.4.3). Catalysed by phospholipase C: Cycma_4417.
Inositol 1-phosphate <=> myo-Inositol. Inositol 1-phosphate + H2O <=> myo-Inositol + Orthophosphate (R01185, EC 3.1.3.25). Catalysed by myo-inositol-1(or 4)-monophosphatase: Cycma_1107.
myo-Inositol <=> 2,4,6/3,5-Pentahydroxycyclohexanone. myo-Inositol + NAD+ <=> 2,4,6/3,5-Pentahydroxycyclohexanone + NADH + H+ (R01183, EC 1.1.1.18). Catalysed by myo-inositol 2-dehydrogenase / D-chiro-inositol 1-dehydrogenase: Cycma_3575, Cycma_4735.
Menaquinone <=> Menaquinol. Menaquinone + H+ + NADH <=> Menaquinol + NAD+ (R02964, EC 1.6.5.2). Catalysed by NAD(P)H dehydrogenase (quinone): Cycma_0041, Cycma_2251.
2-Polyprenyl-6-methoxy-1,4-benzoquinone <=> 2-Polyprenyl-3-methyl-6-methoxy-1,4-benzoquinone. 2-Polyprenyl-6-methoxy-1,4-benzoquinone + S-Adenosyl-L-methionine <=> 2-Polyprenyl-3-methyl-6-methoxy-1,4-benzoquinone + S-Adenosyl-L-homocysteine (R08774). Catalysed by demethylmenaquinone methyltransferase / 2-methoxy-6-polyprenyl-1,4-benzoquinol methylase: Cycma_1822.
Links Ubiquinol and Ubiquinone. 2 Ubiquinol + Oxygen + 4 H+ <=> 2 Ubiquinone + 2 H2O + 4 H+ (R11325, EC 7.1.1.7). Catalysed by cytochrome bd ubiquinol oxidase subunit I: Cycma_3930; cytochrome bd ubiquinol oxidase subunit II: Cycma_3931.
meso-2,6-Diaminoheptanedioate <=> UDP-N-acetylmuramoyl-L-alanyl-gamma-D-glutamyl-meso-2,6-diaminopimelate. ATP + UDP-N-acetylmuramoyl-L-alanyl-D-glutamate + meso-2,6-Diaminoheptanedioate <=> ADP + Orthophosphate + UDP-N-acetylmuramoyl-L-alanyl-gamma-D-glutamyl-meso-2,6-diaminopimelate (R02788, EC 6.3.2.13). Catalysed by UDP-N-acetylmuramoyl-L-alanyl-D-glutamate--2,6-diaminopimelate ligase: Cycma_2735.
UDP-N-acetylmuramoyl-L-alanyl-gamma-D-glutamyl-meso-2,6-diaminopimelate <=> UDP-N-acetylmuramoyl-L-alanyl-D-glutamyl-6-carboxy-L-lysyl-D-alanyl-D-alanine. ATP + UDP-N-acetylmuramoyl-L-alanyl-gamma-D-glutamyl-meso-2,6-diaminopimelate + D-Alanyl-D-alanine <=> ADP + Orthophosphate + UDP-N-acetylmuramoyl-L-alanyl-D-glutamyl-6-carboxy-L-lysyl-D-alanyl-D-alanine (R04617, EC 6.3.2.10). Catalysed by Alr-MurF fusion protein: Cycma_1700; UDP-N-acetylmuramoyl-tripeptide--D-alanyl-D-alanine ligase: Cycma_2470.
UDP-N-acetylmuramoyl-L-alanyl-D-glutamyl-6-carboxy-L-lysyl-D-alanyl-D-alanine <=> Undecaprenyl-diphospho-N-acetylmuramoyl-L-alanyl-D-glutamyl-meso-2,6-diaminopimeloyl-D-alanyl-D-alanine. UDP-N-acetylmuramoyl-L-alanyl-D-glutamyl-6-carboxy-L-lysyl-D-alanyl-D-alanine + di-trans,poly-cis-Undecaprenyl phosphate <=> UMP + Undecaprenyl-diphospho-N-acetylmuramoyl-L-alanyl-D-glutamyl-meso-2,6-diaminopimeloyl-D-alanyl-D-alanine (R05630, EC 2.7.8.13). Catalysed by phospho-N-acetylmuramoyl-pentapeptide-transferase: Cycma_2734.
Undecaprenyl-diphospho-N-acetylmuramoyl-L-alanyl-D-glutamyl-meso-2,6-diaminopimeloyl-D-alanyl-D-alanine <=> Undecaprenyl-diphospho-N-acetylmuramoyl-(N-acetylglucosamine)-L-alanyl-D-glutamyl-meso-2,6-diaminopimeloyl-D-alanyl-D-alanine. Undecaprenyl-diphospho-N-acetylmuramoyl-L-alanyl-D-glutamyl-meso-2,6-diaminopimeloyl-D-alanyl-D-alanine + UDP-N-acetyl-alpha-D-glucosamine <=> Undecaprenyl-diphospho-N-acetylmuramoyl-(N-acetylglucosamine)-L-alanyl-D-glutamyl-meso-2,6-diaminopimeloyl-D-alanyl-D-alanine + UDP (R05032, EC 2.4.1.227). Catalysed by UDP-N-acetylglucosamine--N-acetylmuramyl-(pentapeptide) pyrophosphoryl-undecaprenol N-acetylglucosamine transferase: Cycma_2731.
Sucrose <=> D-Glucose + D-Fructose. Sucrose + H2O <=> D-Fructose + D-Glucose (R00801, EC 3.2.1.20). Catalysed by alpha-glucosidase: Cycma_1863, Cycma_3413.
UDP-glucose <=> alpha,alpha'-Trehalose 6-phosphate. UDP-glucose + alpha-D-Glucose 6-phosphate <=> UDP + alpha,alpha'-Trehalose 6-phosphate (R02737, EC 2.4.1.15). Catalysed by trehalose 6-phosphate synthase/phosphatase: Cycma_3422.
alpha,alpha'-Trehalose 6-phosphate <=> alpha,alpha-Trehalose. alpha,alpha'-Trehalose 6-phosphate + H2O <=> alpha,alpha-Trehalose + Orthophosphate (R02778, EC 3.1.3.12). Catalysed by trehalose 6-phosphate synthase/phosphatase: Cycma_3422.
Cellulose <=> Cellodextrin. Cellulose + H2O <=> Cellulose + Cellodextrin (R11307, EC 3.2.1.4). Catalysed by endoglucanase: Cycma_1666.
Cellodextrin <=> Cellobiose (R11308, EC 3.2.1.4). Catalysed by endoglucanase: Cycma_1666.
D-Glucuronolactone <=> D-Glucarate. D-Glucuronolactone + NAD+ + 2 H2O <=> D-Glucarate + NADH + H+ (R02957, EC 1.2.1.3). Catalysed by aldehyde dehydrogenase (NAD+): Cycma_0478.
D-Glucarate <=> 5-Dehydro-4-deoxy-D-glucarate. D-Glucarate <=> 5-Dehydro-4-deoxy-D-glucarate + H2O (R02752, EC 4.2.1.40). Catalysed by glucarate dehydratase: Cycma_4133.
D-Glucarate <=> 2-Dehydro-3-deoxy-D-glucarate. D-Glucarate <=> 2-Dehydro-3-deoxy-D-glucarate + H2O (R08056, EC 4.2.1.40). Catalysed by glucarate dehydratase: Cycma_4133.
3-Dehydro-L-gulonate <=> (4R,5S)-4,5,6-Trihydroxy-2,3-dioxohexanoate. 3-Dehydro-L-gulonate + NAD+ <=> (4R,5S)-4,5,6-Trihydroxy-2,3-dioxohexanoate + NADH + H+ (R02637, EC 1.1.1.130). Catalysed by 3-dehydro-L-gulonate 2-dehydrogenase: Cycma_3367.
2-Dehydro-3-deoxy-L-arabinonate <=> 2,5-Dioxopentanoate. 2-Dehydro-3-deoxy-L-arabinonate <=> 2,5-Dioxopentanoate + H2O (R02278, EC 4.2.1.43). Catalysed by 2-keto-3-deoxy-L-arabinonate dehydratase: Cycma_0043.
3-Dehydro-L-gulonate <=> (4R,5S)-4,5,6-Trihydroxy-2,3-dioxohexanoate. 3-Dehydro-L-gulonate + NADP+ <=> (4R,5S)-4,5,6-Trihydroxy-2,3-dioxohexanoate + NADPH + H+ (R02639, EC 1.1.1.130). Catalysed by 3-dehydro-L-gulonate 2-dehydrogenase: Cycma_3367.
L-Arabinonate <=> 2-Dehydro-3-deoxy-L-arabinonate. L-Arabinonate <=> 2-Dehydro-3-deoxy-L-arabinonate + H2O (R02522, EC 4.2.1.25). Catalysed by L-arabonate dehydrase: Cycma_1587.
L-Arabinose <=> L-Ribulose (R01761, EC 5.3.1.4). Catalysed by L-arabinose isomerase: Cycma_2349, Cycma_3388.
O-Succinyl-L-homoserine <=> 2-Oxobutanoate. O-Succinyl-L-homoserine + H2O <=> 2-Oxobutanoate + Succinate + Ammonia (R00999, EC 2.5.1.48). Catalysed by cystathionine gamma-synthase: Cycma_0792.
O-Succinyl-L-homoserine <=> L-Homocysteine. O-Succinyl-L-homoserine + Hydrogen sulfide <=> L-Homocysteine + Succinate (R01288, EC 2.5.1.48, 2.5.1.-). Catalysed by cystathionine gamma-synthase: Cycma_0792; O-succinylhomoserine sulfhydrylase: Cycma_4910.
Indole-3-acetaldehyde <=> Indole-3-acetate. Indole-3-acetaldehyde + NAD+ + H2O <=> Indole-3-acetate + NADH + H+ (R02678, EC 1.2.1.3). Catalysed by aldehyde dehydrogenase (NAD+): Cycma_0478.
L-Formylkynurenine <=> Formylanthranilate. L-Formylkynurenine + H2O <=> Formylanthranilate + L-Alanine (R03936, EC 3.7.1.3). Catalysed by kynureninase: Cycma_1685.
Anthranilate <=> L-Kynurenine. L-Kynurenine + H2O <=> Anthranilate + L-Alanine (R00987, EC 3.7.1.3). Catalysed by kynureninase: Cycma_1685.
3-Hydroxyanthranilate <=> Cinnavalininate. 2 3-Hydroxyanthranilate + 4 Oxygen <=> Cinnavalininate + 2 Superoxide + 2 Hydrogen peroxide + 2 H+ (R02670, EC 1.11.1.21, 1.11.1.6). Catalysed by catalase: Cycma_3049, Cycma_4994; catalase-peroxidase: Cycma_0047.
Nicotinate D-ribonucleotide <=> Nicotinate. Nicotinate D-ribonucleotide + Diphosphate + ADP + Orthophosphate <=> Nicotinate + 5-Phospho-alpha-D-ribose 1-diphosphate + ATP + H2O + H+ (R01724, EC 6.3.4.21). Catalysed by nicotinate phosphoribosyltransferase: Cycma_4886.
Nicotinate <=> Nicotinamide. Nicotinamide + H2O <=> Nicotinate + Ammonia (R01268, EC 3.5.1.19). Catalysed by nicotinamidase/pyrazinamidase: Cycma_4885.
Nicotinate D-ribonucleotide <=> Nicotinate D-ribonucleoside. Nicotinate D-ribonucleotide + H2O <=> Nicotinate D-ribonucleoside + Orthophosphate (R03346, EC 3.1.3.5). Catalysed by 5'-nucleotidase: Cycma_1434; 5'/3'-nucleotidase: Cycma_3460.
Nicotinate D-ribonucleoside <=> Nicotinate. Nicotinate D-ribonucleoside + Orthophosphate <=> Nicotinate + alpha-D-Ribose 1-phosphate + H+ (R02295, EC 2.4.2.1). Catalysed by purine-nucleoside phosphorylase: Cycma_2725.
NAD+ <=> NADP+. ATP + NAD+ <=> ADP + NADP+ (R00104, EC 2.7.1.23). Catalysed by NAD+ kinase: Cycma_1851.
NAD+ <=> Nicotinamide. NAD+ + Histone N6-acetyl-L-lysine + H2O <=> Nicotinamide + Histone-L-lysine + O-Acetyl-ADP-ribose + H+ (R10633, EC 2.3.1.286). Catalysed by NAD-dependent protein deacetylase/lipoamidase: Cycma_3571.
NAD+ <=> Nicotinamide. NAD+ + Protein N6-acetyl-L-lysine + H2O <=> Nicotinamide + Protein lysine + O-Acetyl-ADP-ribose + H+ (R10634, EC 2.3.1.286). Catalysed by NAD-dependent protein deacetylase/lipoamidase: Cycma_3571.
NAD+ <=> NADP+. NADPH + NAD+ + H+ <=> NADP+ + NADH + H+ (R13176, EC 7.1.1.1). Catalysed by proton-translocating NAD(P)+ transhydrogenase subunit alpha: Cycma_3963, Cycma_3964; proton-translocating NAD(P)+ transhydrogenase subunit beta: Cycma_3962.
dGDP <=> dGTP. dGTP + Pyruvate <=> dGDP + Phosphoenolpyruvate (R01858, EC 2.7.1.40). Catalysed by pyruvate kinase: Cycma_0533, Cycma_3369.
dGDP <=> dGMP. ATP + dGMP <=> ADP + dGDP (R02090, EC 2.7.4.8). Catalysed by guanylate kinase: Cycma_2565.
dCDP <=> dCMP. ATP + dCMP <=> ADP + dCDP (R01665, EC 2.7.4.25). Catalysed by CMP/dCMP kinase: Cycma_1999.
4-Methyl-2-oxopentanoate <=> L-Leucine. L-Leucine + H2O + NAD+ <=> 4-Methyl-2-oxopentanoate + Ammonia + NADH + H+ (R01088, EC 1.4.1.9). Catalysed by leucine dehydrogenase: Cycma_2079.
GDP-mannose <=> GDP-D-mannuronate. GDP-mannose + H2O + 2 NAD+ <=> GDP-D-mannuronate + 2 NADH + 2 H+ (R00880, EC 1.1.1.132). Catalysed by GDP-mannose 6-dehydrogenase: Cycma_0720.
L-Alanine <=> Pyruvate. L-Alanine + NAD+ + H2O <=> Pyruvate + Ammonia + NADH + H+ (R00396, EC 1.4.1.1). Catalysed by alanine dehydrogenase: Cycma_0919, Cycma_2552.
L-Alanine <=> D-Alanine (R00401, EC 5.1.1.1). Catalysed by alanine racemase: Cycma_1093, Cycma_4802; Alr-MurF fusion protein: Cycma_1700.
L-Citrulline <=> L-Arginine. L-Arginine + H2O <=> L-Citrulline + Ammonia (R00552, EC 3.5.3.6). Catalysed by arginine deiminase: Cycma_2640.
Indole <=> L-Tryptophan. L-Serine + Indole <=> L-Tryptophan + H2O (R00674, EC 4.2.1.20). Catalysed by tryptophan synthase alpha chain: Cycma_3113; tryptophan synthase beta chain: Cycma_3112; tryptophan synthase beta chain: Cycma_0937.
Pyridoxal phosphate <=> Pyridoxamine phosphate. Pyridoxamine phosphate + H2O + Oxygen <=> Pyridoxal phosphate + Ammonia + Hydrogen peroxide (R00277, EC 1.4.3.5). Catalysed by pyridoxamine 5'-phosphate oxidase: Cycma_1833, Cycma_3137.
D-Gluconic acid <=> D-Glucono-1,5-lactone. D-Glucono-1,5-lactone + H2O <=> D-Gluconic acid (R01519, EC 3.1.1.17). Catalysed by gluconolactonase: Cycma_1154, Cycma_1988, Cycma_2443, Cycma_3932, Cycma_4038.
D-Glucono-1,5-lactone <=> D-Glucose. D-Glucose + Ubiquinone <=> D-Glucono-1,5-lactone + Ubiquinol (R06620, EC 1.1.5.2). Catalysed by quinoprotein glucose dehydrogenase: Cycma_0018, Cycma_3692, Cycma_4222, Cycma_4634.
2-Dehydro-3-deoxy-D-gluconate <=> (4S)-4,6-Dihydroxy-2,5-dioxohexanoate. 2-Dehydro-3-deoxy-D-gluconate + NAD+ <=> (4S)-4,6-Dihydroxy-2,5-dioxohexanoate + NADH + H+ (R01542, EC 1.1.1.127). Catalysed by 2-dehydro-3-deoxy-D-gluconate 5-dehydrogenase: Cycma_4104.
Thymine <=> Thymidine. Thymidine + Orthophosphate <=> Thymine + 2-Deoxy-D-ribose 1-phosphate (R01570, EC 2.4.2.4). Catalysed by thymidine phosphorylase: Cycma_4546.
Thymidine <=> dTMP. ATP + Thymidine <=> ADP + dTMP (R01567, EC 2.7.1.21). Catalysed by thymidine kinase: Cycma_0185.
dTTP <=> dTMP. dTTP + H2O <=> dTMP + Diphosphate (R11323, EC 3.6.1.-). Catalysed by nucleoside triphosphate pyrophosphatase: Cycma_4363.
Thymidine <=> dTMP. dTMP + H2O <=> Thymidine + Orthophosphate (R01569, EC 3.1.3.5, 3.1.3.89). Catalysed by 5'-nucleotidase: Cycma_1434; 5'/3'-nucleotidase: Cycma_3460; 5'-nucleotidase: Cycma_0276.
3-Hydroxypimeloyl-CoA <=> 3-Oxopimeloyl-CoA. 3-Hydroxypimeloyl-CoA + NAD+ <=> 3-Oxopimeloyl-CoA + NADH + H+ (R05305, EC 1.1.1.35). Catalysed by 3-hydroxyacyl-CoA dehydrogenase: Cycma_1806.
3-Oxopimeloyl-CoA <=> Glutaryl-CoA. 3-Oxopimeloyl-CoA + CoA <=> Glutaryl-CoA + Acetyl-CoA (R05586, EC 2.3.1.16). Catalysed by acetyl-CoA acyltransferase: Cycma_1807.
Biotin <=> Biotinyl-5'-AMP. ATP + Biotin <=> Diphosphate + Biotinyl-5'-AMP (R01074, EC 6.3.4.15). Catalysed by BirA family transcriptional regulator, biotin operon repressor / biotin---[acetyl-CoA-carboxylase] ligase: Cycma_3486.
Biotinyl-5'-AMP <=> Holo-[carboxylase]. Biotinyl-5'-AMP + Apo-[carboxylase] <=> AMP + Holo-[carboxylase] (R05145, EC 6.3.4.15). Catalysed by BirA family transcriptional regulator, biotin operon repressor / biotin---[acetyl-CoA-carboxylase] ligase: Cycma_3486.
HCO3- <=> CO2. HCO3- + H+ <=> CO2 + H2O (R10092, EC 4.2.1.1). Catalysed by carbonic anhydrase: Cycma_3951, Cycma_4156, Cycma_4659.
Starch <=> alpha-D-Glucose. Starch + H2O <=> D-Glucose + Starch (R01790, EC 3.2.1.3). Catalysed by glucan 1,4-alpha-glucosidase: Cycma_3867.
Starch <=> Dextrin. Starch <=> Dextrin + Maltose (R02112, EC 3.2.1.1). Catalysed by alpha-amylase: Cycma_1029.
Maltodextrin <=> Maltose. Maltodextrin + H2O <=> Maltose (R11262, EC 3.2.1.1). Catalysed by alpha-amylase: Cycma_1029.
Maltose <=> D-Glucose. Maltose + H2O <=> 2 D-Glucose (R00028, EC 3.2.1.20). Catalysed by alpha-glucosidase: Cycma_1863, Cycma_3413.
Tetrahydrobiopterin <=> 4a-Hydroxytetrahydrobiopterin. L-Phenylalanine + Tetrahydrobiopterin + Oxygen <=> L-Tyrosine + 4a-Hydroxytetrahydrobiopterin (R07211, EC 1.14.16.1). Catalysed by phenylalanine-4-hydroxylase: Cycma_3117.
4a-Hydroxytetrahydrobiopterin <=> Dihydrobiopterin. 4a-Hydroxytetrahydrobiopterin <=> Dihydrobiopterin + H2O (R04734, EC 4.2.1.96). Catalysed by 4a-hydroxytetrahydrobiopterin dehydratase: Cycma_1109.
Tetrahydrobiopterin <=> 7,8-Dihydrobiopterin. Tetrahydrobiopterin + NADP+ <=> 7,8-Dihydrobiopterin + NADPH + H+ (R11765, EC 1.5.1.3). Catalysed by dihydrofolate reductase: Cycma_3028.
O-Acetyl-L-serine <=> S-Sulfo-L-cysteine. O-Acetyl-L-serine + Thiosulfate <=> S-Sulfo-L-cysteine + Acetate (R03132, EC 2.5.1.144). Catalysed by S-sulfo-L-cysteine synthase (O-acetyl-L-serine-dependent): Cycma_2623.
Naringenin 7-O-beta-D-glucoside <=> Naringin. Naringin + H2O <=> Naringenin 7-O-beta-D-glucoside + beta-L-Rhamnose (R13064, EC 3.2.1.40). Catalysed by alpha-L-rhamnosidase: Cycma_2674, Cycma_3368, Cycma_3612.
Galactosylceramide <=> GM4. Galactosylceramide + N-Acetylneuraminate <=> GM4 + H2O (R04018, EC 3.2.1.18). Catalysed by sialidase-1: Cycma_2432, Cycma_2433, Cycma_2435, Cycma_3733, Cycma_3805, Cycma_4329, Cycma_5012.
Galactosylceramide <=> Sulfatide. Sulfatide + H2O <=> Galactosylceramide + Sulfate (R04856, EC 3.1.6.1). Catalysed by arylsulfatase: Cycma_2897, Cycma_4687, Cycma_4831.
L-Ribulose 5-phosphate <=> L-Ribulose. ATP + L-Ribulose <=> ADP + L-Ribulose 5-phosphate (R02439, EC 2.7.1.16). Catalysed by L-ribulokinase: Cycma_3521.
S-(Hydroxymethyl)glutathione <=> S-Formylglutathione. S-(Hydroxymethyl)glutathione + NAD+ <=> S-Formylglutathione + NADH + H+ (R06983, EC 1.1.1.284). Catalysed by S-(hydroxymethyl)glutathione dehydrogenase / alcohol dehydrogenase: Cycma_4111.
Molybdoenzyme molybdenum cofactor <=> Guanylyl molybdenum cofactor. Molybdoenzyme molybdenum cofactor + GTP <=> Guanylyl molybdenum cofactor + Diphosphate (R11581, EC 2.7.7.77). Catalysed by molybdenum cofactor guanylyltransferase: Cycma_4793.
Molybdoenzyme molybdenum cofactor <=> Cytidylyl molybdenum cofactor. Molybdoenzyme molybdenum cofactor + CTP <=> Cytidylyl molybdenum cofactor + Diphosphate (R11582, EC 2.7.7.76). Catalysed by molybdenum cofactor cytidylyltransferase: Cycma_4877.
5-Oxoproline <=> L-Glutamate. ATP + 5-Oxoproline + 2 H2O <=> ADP + Orthophosphate + L-Glutamate (R00251, EC 3.5.2.9). Catalysed by 5-oxoprolinase (ATP-hydrolysing) subunit A: Cycma_4365; 5-oxoprolinase (ATP-hydrolysing) subunit C: Cycma_4367.
Propanoate <=> Propanoyl-CoA. ATP + Propanoate + CoA <=> AMP + Diphosphate + Propanoyl-CoA (R00925, EC 6.2.1.1). Catalysed by acetyl-CoA synthetase: Cycma_1581.
D-Tagatose 6-phosphate <=> D-Tagatose 1,6-bisphosphate. D-Tagatose 6-phosphate + ATP <=> D-Tagatose 1,6-bisphosphate + ADP (R03236, EC 2.7.1.11). Catalysed by 6-phosphofructokinase 1: Cycma_0525, Cycma_3720, Cycma_4556.
D-Tagatose 6-phosphate <=> D-Tagatose 1,6-bisphosphate. CTP + D-Tagatose 6-phosphate <=> CDP + D-Tagatose 1,6-bisphosphate (R03237, EC 2.7.1.11). Catalysed by 6-phosphofructokinase 1: Cycma_0525, Cycma_3720, Cycma_4556.
D-Tagatose 6-phosphate <=> D-Tagatose 1,6-bisphosphate. UTP + D-Tagatose 6-phosphate <=> UDP + D-Tagatose 1,6-bisphosphate (R03238, EC 2.7.1.11). Catalysed by 6-phosphofructokinase 1: Cycma_0525, Cycma_3720, Cycma_4556.
D-Tagatose 6-phosphate <=> D-Tagatose 1,6-bisphosphate. ITP + D-Tagatose 6-phosphate <=> IDP + D-Tagatose 1,6-bisphosphate (R03239, EC 2.7.1.11). Catalysed by 6-phosphofructokinase 1: Cycma_0525, Cycma_3720, Cycma_4556.
myo-Inositol 4-phosphate <=> myo-Inositol. myo-Inositol 4-phosphate + H2O <=> myo-Inositol + Orthophosphate (R01186, EC 3.1.3.25). Catalysed by myo-inositol-1(or 4)-monophosphatase: Cycma_1107.
Glycerone <=> Glycerone phosphate. Phosphoenolpyruvate + Glycerone <=> Pyruvate + Glycerone phosphate (R01012, EC 2.7.1.121). Catalysed by phosphoenolpyruvate---glycerone phosphotransferase subunit DhaM: Cycma_3164.
Agmatine <=> N-Carbamoylputrescine. Agmatine + H2O <=> N-Carbamoylputrescine + Ammonia (R01416, EC 3.5.3.12). Catalysed by agmatine deiminase: Cycma_4026.
N-Carbamoylputrescine <=> Putrescine. N-Carbamoylputrescine + H2O <=> Putrescine + CO2 + Ammonia (R01152, EC 3.5.1.53). Catalysed by N-carbamoylputrescine amidase: Cycma_4027.
4-Aminobutyraldehyde <=> 4-Aminobutanoate. 4-Aminobutyraldehyde + NADP+ + H2O <=> 4-Aminobutanoate + NADPH + H+ (R01986, EC 1.2.1.3). Catalysed by aldehyde dehydrogenase (NAD+): Cycma_0478.
4-Aminobutyraldehyde <=> 4-Aminobutanoate. 4-Aminobutyraldehyde + NAD+ + H2O <=> 4-Aminobutanoate + NADH + H+ (R02549, EC 1.2.1.3). Catalysed by aldehyde dehydrogenase (NAD+): Cycma_0478.
3,4-Dihydroxymandelaldehyde <=> 3,4-Dihydroxyphenylethyleneglycol. 3,4-Dihydroxyphenylethyleneglycol + NAD+ <=> 3,4-Dihydroxymandelaldehyde + NADH + H+ (R04880, EC 1.1.1.1). Catalysed by S-(hydroxymethyl)glutathione dehydrogenase / alcohol dehydrogenase: Cycma_4111.
Creatinine <=> Creatine. Creatinine + H2O <=> Creatine (R01884, EC 3.5.2.10). Catalysed by creatinine amidohydrolase: Cycma_3510.
L-Glutamate 5-semialdehyde <=> L-Glutamate. L-Glutamate 5-semialdehyde + NAD+ + H2O <=> L-Glutamate + NADH + H+ (R00245, EC 1.2.1.88). Catalysed by 1-pyrroline-5-carboxylate dehydrogenase: Cycma_1061.
3'-Phosphoadenylyl sulfate <=> Adenylyl sulfate. 3'-Phosphoadenylyl sulfate + H2O <=> Adenylyl sulfate + Orthophosphate (R00508, EC 3.1.3.7). Catalysed by 3'(2'), 5'-bisphosphate nucleotidase: Cycma_4225, Cycma_5091; bifunctional oligoribonuclease and PAP phosphatase NrnA: Cycma_1673, Cycma_4019.
2-Dehydro-3-deoxy-L-galactonate <=> (4S)-4,6-Dihydroxy-2,5-dioxohexanoate. 2-Dehydro-3-deoxy-L-galactonate + NAD+ <=> (4S)-4,6-Dihydroxy-2,5-dioxohexanoate + NADH + H+ (R11035, EC 1.1.1.389). Catalysed by 2-dehydro-3-deoxy-L-galactonate 5-dehydrogenase: Cycma_4102.
D-Galactose <=> D-Tagatose (R13545, EC 5.3.1.4). Catalysed by L-arabinose isomerase: Cycma_2349, Cycma_3388.

This pathway is Metabolic pathways - Cyclobacterium marinum.
KEGG pathway cmr01100
